Galactose metabolism - Pantoea sp. PSNIH2
KEGG pathway panp00052
Organism: Pantoea sp. PSNIH2 (Prokaryotes > Bacteria > Enterobacteria > Pantoea)
Derived from the reference map by orthology, which does not show that the pathway is active here.
Class: Metabolism > Carbohydrate metabolism

[Galactose degradation, Leloir pathway, galactose => alpha-D-glucose-1P (module M00632, complete in this genome)]
Step 1: D-Galactose <=> alpha-D-Galactose (R10619, EC 5.1.3.3). Catalysed by aldose 1-epimerase: galM (PSNIH2_11860).
Step 2: alpha-D-Galactose => alpha-D-Galactose 1-phosphate. ATP + alpha-D-Galactose <=> ADP + alpha-D-Galactose 1-phosphate (R01092, EC 2.7.1.6). Catalysed by galactokinase: PSNIH2_11855.
Step 3: alpha-D-Galactose 1-phosphate + UDP-glucose <=> UDP-alpha-D-galactose + D-Glucose 1-phosphate. UDP-glucose + alpha-D-Galactose 1-phosphate <=> D-Glucose 1-phosphate + UDP-alpha-D-galactose (R00955, EC 2.7.7.12). Catalysed by UDPglucose--hexose-1-phosphate uridylyltransferase: PSNIH2_11850.
Step 4: UDP-alpha-D-galactose <=> UDP-glucose. UDP-glucose <=> UDP-alpha-D-galactose (R00291, EC 5.1.3.2). Catalysed by UDP-glucose 4-epimerase: PSNIH2_05130.

[Further reactions]
- D-Tagatose 6-phosphate <=> D-Tagatose 1,6-bisphosphate. D-Tagatose 6-phosphate + ATP <=> D-Tagatose 1,6-bisphosphate + ADP (R03236, EC 2.7.1.11). Catalysed by 6-phosphofructokinase 1: PSNIH2_16935.
- D-Tagatose 6-phosphate <=> D-Tagatose 1,6-bisphosphate. CTP + D-Tagatose 6-phosphate <=> CDP + D-Tagatose 1,6-bisphosphate (R03237, EC 2.7.1.11). Catalysed by 6-phosphofructokinase 1: PSNIH2_16935.
- D-Tagatose 6-phosphate <=> D-Tagatose 1,6-bisphosphate. UTP + D-Tagatose 6-phosphate <=> UDP + D-Tagatose 1,6-bisphosphate (R03238, EC 2.7.1.11). Catalysed by 6-phosphofructokinase 1: PSNIH2_16935.
- D-Tagatose 6-phosphate <=> D-Tagatose 1,6-bisphosphate. ITP + D-Tagatose 6-phosphate <=> IDP + D-Tagatose 1,6-bisphosphate (R03239, EC 2.7.1.11). Catalysed by 6-phosphofructokinase 1: PSNIH2_16935.
- D-Galactose <=> D-Tagatose (R13545, EC 5.3.1.4). Catalysed by L-arabinose isomerase: PSNIH2_08525.
- Lactose => alpha-D-Glucose + D-Galactose. Lactose + H2O <=> alpha-D-Glucose + D-Galactose (R01678, EC 3.2.1.23). Catalysed by beta-galactosidase: lacZ (PSNIH2_10010).
- alpha-D-Glucose <=> alpha-D-Glucose 6-phosphate. ATP + alpha-D-Glucose <=> ADP + alpha-D-Glucose 6-phosphate (R01786, EC 2.7.1.2). Catalysed by glucokinase: glk (PSNIH2_03835).
- Galactan => D-Galactose. Galactan + H2O <=> D-Galactose + Galactan (R01105, EC 3.2.1.23). Catalysed by beta-galactosidase: lacZ.
- Sucrose => D-Glucose + D-Fructose. Sucrose + H2O <=> D-Fructose + D-Glucose (R00801, EC 3.2.1.20, 3.2.1.26). Catalysed by alpha-glucosidase: PSNIH2_03290; beta-fructofuranosidase: PSNIH2_00045.
- Raffinose => Melibiose. Raffinose + H2O <=> Melibiose + D-Fructose (R02410, EC 3.2.1.26). Catalysed by beta-fructofuranosidase: PSNIH2_00045.
- Stachyose => D-Gal alpha 1->6D-Gal alpha 1->6D-Glucose. Stachyose + H2O <=> D-Gal alpha 1->6D-Gal alpha 1->6D-Glucose + D-Fructose (R03635, EC 3.2.1.26). Catalysed by beta-fructofuranosidase: PSNIH2_00045.
- D-Glucose 1-phosphate <=> UDP-glucose. UTP + D-Glucose 1-phosphate <=> Diphosphate + UDP-glucose (R00289, EC 2.7.7.9). Catalysed by UTP--glucose-1-phosphate uridylyltransferase: PSNIH2_05125, PSNIH2_07390.
- D-Glucose 1-phosphate <=> alpha-D-Glucose 6-phosphate (R00959, EC 5.4.2.2). Catalysed by phosphoglucomutase: PSNIH2_12095.

[Modules complete in this genome]
- Galactose degradation, Leloir pathway, galactose => alpha-D-glucose-1P (M00632)
- UDP-Gal biosynthesis, Gal => UDP-Gal (M00554)
- UDP-Galf biosynthesis, UDP-Glc => UDP-Galf (M01004)
